# Phenylalanine, tyrosine and tryptophan biosynthesis - Pantoea sp. PSNIH2
KEGG pathway panp00400
Organism: Pantoea sp. PSNIH2 (Prokaryotes > Bacteria > Enterobacteria > Pantoea)
The steps and any description are KEGG's general ones. This genome's genes are matched to them by orthology.
Class: Metabolism > Amino acid metabolism

## Shikimate pathway, phosphoenolpyruvate + erythrose-4P => chorismate (module M00022, complete in this genome)
1. Phosphoenolpyruvate + D-Erythrose 4-phosphate => 2-Dehydro-3-deoxy-D-arabino-heptonate 7-phosphate. Phosphoenolpyruvate + D-Erythrose 4-phosphate + H2O <=> 2-Dehydro-3-deoxy-D-arabino-heptonate 7-phosphate + Orthophosphate (R01826, EC 2.5.1.54). Catalysed by 3-deoxy-7-phosphoheptulonate synthase: PSNIH2_02635, PSNIH2_08830, PSNIH2_11870.
2. 2-Dehydro-3-deoxy-D-arabino-heptonate 7-phosphate => 3-Dehydroquinate. 2-Dehydro-3-deoxy-D-arabino-heptonate 7-phosphate <=> 3-Dehydroquinate + Orthophosphate (R03083, EC 4.2.3.4). Catalysed by 3-dehydroquinate synthase: aroB (PSNIH2_18920).
3. 3-Dehydroquinate <=> 3-Dehydroshikimate. 3-Dehydroquinate <=> 3-Dehydroshikimate + H2O (R03084, EC 4.2.1.10). Catalysed by 3-dehydroquinate dehydratase I: PSNIH2_07020; 3-dehydroquinate dehydratase II: PSNIH2_16190.
4. 3-Dehydroshikimate <=> Shikimate. Shikimate + NADP+ <=> 3-Dehydroshikimate + NADPH + H+ (R02413, EC 1.1.1.25). Catalysed by shikimate dehydrogenase: PSNIH2_19335.
5. Shikimate => Shikimate 3-phosphate. ATP + Shikimate <=> ADP + Shikimate 3-phosphate (R02412, EC 2.7.1.71). Catalysed by shikimate kinase: PSNIH2_12935, aroK (PSNIH2_18915).
6. Shikimate 3-phosphate <=> 5-O-(1-Carboxyvinyl)-3-phosphoshikimate. Phosphoenolpyruvate + Shikimate 3-phosphate <=> Orthophosphate + 5-O-(1-Carboxyvinyl)-3-phosphoshikimate (R03460, EC 2.5.1.19). Catalysed by 3-phosphoshikimate 1-carboxyvinyltransferase: PSNIH2_11035.
7. 5-O-(1-Carboxyvinyl)-3-phosphoshikimate => Chorismate. 5-O-(1-Carboxyvinyl)-3-phosphoshikimate <=> Chorismate + Orthophosphate (R01714, EC 4.2.3.5). Catalysed by chorismate synthase: PSNIH2_04040.

## Tryptophan biosynthesis, chorismate => tryptophan (module M00023, complete in this genome)
1. Chorismate => Anthranilate. Chorismate + Ammonia <=> Anthranilate + Pyruvate + H2O (R00985, EC 4.1.3.27). Catalysed by anthranilate synthase component I: PSNIH2_07535; anthranilate synthase component II: PSNIH2_07530. Alternatively: Chorismate + L-Glutamine <=> Anthranilate + Pyruvate + L-Glutamate (R00986, EC 4.1.3.27). Catalysed by anthranilate synthase component I: PSNIH2_07535; anthranilate synthase component II: PSNIH2_07530.
2. Anthranilate <=> N-(5-Phospho-D-ribosyl)anthranilate. N-(5-Phospho-D-ribosyl)anthranilate + Diphosphate <=> Anthranilate + 5-Phospho-alpha-D-ribose 1-diphosphate (R01073, EC 2.4.2.18). Catalysed by anthranilate phosphoribosyltransferase: PSNIH2_07525.
3. N-(5-Phospho-D-ribosyl)anthranilate <=> 1-(2-Carboxyphenylamino)-1-deoxy-D-ribulose 5-phosphate (R03509, EC 5.3.1.24). Catalysed by indole-3-glycerol phosphate synthase / phosphoribosylanthranilate isomerase: PSNIH2_07520.
4. 1-(2-Carboxyphenylamino)-1-deoxy-D-ribulose 5-phosphate <=> Indoleglycerol phosphate. 1-(2-Carboxyphenylamino)-1-deoxy-D-ribulose 5-phosphate <=> Indoleglycerol phosphate + CO2 + H2O (R03508, EC 4.1.1.48). Catalysed by indole-3-glycerol phosphate synthase / phosphoribosylanthranilate isomerase: PSNIH2_07520.
5. Indoleglycerol phosphate <=> L-Tryptophan. L-Serine + Indoleglycerol phosphate <=> L-Tryptophan + D-Glyceraldehyde 3-phosphate + H2O (R02722, EC 4.2.1.20). Catalysed by tryptophan synthase alpha chain: PSNIH2_07510; tryptophan synthase beta chain: PSNIH2_07515.

## Phenylalanine biosynthesis, chorismate => phenylpyruvate => phenylalanine (module M00024, complete in this genome)
1. Chorismate <=> Prephenate (R01715, EC 5.4.99.5). Catalysed by chorismate mutase / prephenate dehydratase: pheA (PSNIH2_02650); chorismate mutase / prephenate dehydrogenase: tyrA (PSNIH2_02640).
2. Prephenate => Phenylpyruvate. Prephenate <=> Phenylpyruvate + H2O + CO2 (R01373, EC 4.2.1.51). Catalysed by chorismate mutase / prephenate dehydratase: pheA.
3. Phenylpyruvate <=> L-Phenylalanine. L-Phenylalanine + 2-Oxoglutarate <=> Phenylpyruvate + L-Glutamate (R00694, EC 2.6.1.1, 2.6.1.57, 2.6.1.9). Catalysed by aspartate aminotransferase: PSNIH2_10945; histidinol-phosphate aminotransferase: PSNIH2_05215; aromatic-amino-acid transaminase: PSNIH2_19715.

## Tyrosine biosynthesis, chorismate => HPP => tyrosine (module M00025, complete in this genome)
1. Chorismate <=> Prephenate. Reaction R01715 (pheA, tyrA), as in step 1 of module M00024.
2. Prephenate <=> 3-(4-Hydroxyphenyl)pyruvate. Prephenate + NAD+ <=> 3-(4-Hydroxyphenyl)pyruvate + CO2 + NADH + H+ (R01728, EC 1.3.1.12). Catalysed by chorismate mutase / prephenate dehydrogenase: tyrA.
3. 3-(4-Hydroxyphenyl)pyruvate <=> L-Tyrosine. L-Tyrosine + 2-Oxoglutarate <=> 3-(4-Hydroxyphenyl)pyruvate + L-Glutamate (R00734, EC 2.6.1.1, 2.6.1.57, 2.6.1.9). Catalysed by aspartate aminotransferase: PSNIH2_10945; histidinol-phosphate aminotransferase: PSNIH2_05215; aromatic-amino-acid transaminase: PSNIH2_19715.

## Further reactions
* Prephenate => L-Arogenate. Oxaloacetate + L-Arogenate <=> L-Aspartate + Prephenate (R01731, EC 2.6.1.57). Catalysed by aromatic-amino-acid transaminase: PSNIH2_19715.
* L-Arogenate => L-Phenylalanine. L-Arogenate <=> L-Phenylalanine + H2O + CO2 (R00691, EC 4.2.1.51). Catalysed by chorismate mutase / prephenate dehydratase: pheA.
* Shikimate <=> 3-Dehydroshikimate. Shikimate + PQQ <=> 3-Dehydroshikimate + PQQH2 (R02415, EC 1.1.5.8). Catalysed by quinate dehydrogenase (quinone): PSNIH2_03265.
* Indoleglycerol phosphate <=> Indole. Indoleglycerol phosphate <=> Indole + D-Glyceraldehyde 3-phosphate (R02340, EC 4.2.1.20). Catalysed by tryptophan synthase alpha chain: PSNIH2_07510; tryptophan synthase beta chain: PSNIH2_07515.
* Indole => L-Tryptophan. L-Serine + Indole <=> L-Tryptophan + H2O (R00674, EC 4.2.1.20). Catalysed by tryptophan synthase alpha chain: PSNIH2_07510; tryptophan synthase beta chain: PSNIH2_07515.
* Quinate <=> 3-Dehydroquinate. Quinate + PQQ <=> PQQH2 + 3-Dehydroquinate (R01873, EC 1.1.5.8). Catalysed by quinate dehydrogenase (quinone): PSNIH2_03265.

## Modules complete in this genome
* Shikimate pathway, phosphoenolpyruvate + erythrose-4P => chorismate (M00022)
* Tryptophan biosynthesis, chorismate => tryptophan (M00023)
* Phenylalanine biosynthesis, chorismate => phenylpyruvate => phenylalanine (M00024)
* Tyrosine biosynthesis, chorismate => HPP => tyrosine (M00025)
